One subsystem of AGORA 1.03 Peptostreptococcus stomatis DSM 17678, a genome-scale metabolic model of Peptostreptococcus stomatis DSM 17678: 12 reactions and 10 genes.

- Citrate ⇌ Isocitrate in the cytosol. Aconitase (EC 4.2.1.3), encoded by 596315.3.peg.901.
- cis-Aconitate + H2O ⇌ Isocitrate in the cytosol. aconitase (half-reaction B, Isocitrate hydro-lyase) (EC 4.2.1.3), encoded by unknown gene and g.2602.peg.1334.
- Isocitrate + NAD+ ⇌ 2-Oxoglutarate + CO2 + NADH in the cytosol. isocitrate dehydrogenase NAD (EC 1.1.1.286, 1.1.1.41), encoded by 596315.3.peg.900.
- CO2 + Reduced ferredoxin + Succinyl-CoA ⇌ 2-Oxoglutarate + CoA + Oxidized ferredoxin + H+ in the cytosol. 2-oxoglutarate synthase (rev), encoded by 596315.3.peg.795 or 596315.3.peg.796 or 596315.3.peg.797 or 596315.3.peg.798.
- Citrate ⇌ cis-Aconitate + H2O in the cytosol. aconitase (half-reaction A, Citrate hydro-lyase) (EC 4.2.1.3), encoded by unknown gene and g.2602.peg.1334.
- Citrate + CoA + H+ ⇌ Acetyl-CoA + H2O + Oxaloacetate in the cytosol. Oxaloacetate synthase, reversible, encoded by 596315.3.peg.869.
- ITP(3-) + Oxaloacetate → CO2 + IDP(3-) + Phosphoenolpyruvate in the cytosol. ITP oxaloacetate carboxy lyase adding ITP phosphoenolpyruvate forming, irreversible, encoded by g.2602.peg.217.
- Fumarate + Menaquinol 8 → Menaquinone 8 + Succinate in the cytosol. fumarate reductase, encoded by unknown genes and g.2602.peg.604 and unknown gene.
- FAD + Succinate ⇌ FADH2 + Fumarate in the cytosol. succinate dehydrogenase (EC 1.3.5.1), encoded by g.2602.peg.604.
- 2-Demethylmenaquinol 8 + Fumarate → 2-Demethylmenaquinone 8 + Succinate in the cytosol. fumarate reductase (EC 1.3.99.1), encoded by unknown genes and g.2602.peg.604 and unknown gene.
- Ubiquinone-8 + Succinate → Fumarate + Ubiquinol-8 in the cytosol. succinate dehydrogenase (irreversible), encoded by unknown genes and g.2602.peg.604 and unknown genes.
- Fumarate + Ubiquinol-8 → Ubiquinone-8 + Succinate in the cytosol. fumarate reductase, no gene assigned.

Genes: 596315.3.peg.901, g.2602.peg.1334, g.2602.peg.604, 596315.3.peg.900, g.2602.peg.217, 596315.3.peg.869, 596315.3.peg.795, 596315.3.peg.796, 596315.3.peg.797, 596315.3.peg.798

Subsystem: Citric acid cycle